2FLHYD in an organism or community that the file does not name
Subsystem of akk_GCF_026072915.1 (Zhangjyfree/fast-mic-manuscript), a genome-scale metabolic model of an organism or community that the file does not name. It holds 3 reactions and 6 genes.

1. 2-alpha-L-FUcopyranosyl-beta-D-galactoside fucohydrolase (rxn02977_c0), EC 3.2.1.63
   H2O + Methyl-2-alpha-L-fucopyranosyl-beta-D-galactoside => L-Fucose + Methyl beta-D-galactoside  (cytosol)
   Genes: NZ_AP025943_1_1302 or NZ_AP025943_1_1482 or NZ_AP025943_1_16 or NZ_AP025943_1_2125 or NZ_AP025943_1_2383 or NZ_AP025943_1_959

2. 1,2-alpha-L-fucosidase (HMO) (rxn90002_c0), EC 3.2.1.63
   H2O + 2-Fucosyllactose-c0 => LACT + L-Fucose  (cytosol)
   Genes: NZ_AP025943_1_1302 or NZ_AP025943_1_1482 or NZ_AP025943_1_16 or NZ_AP025943_1_2125 or NZ_AP025943_1_2383 or NZ_AP025943_1_959

3. 1,2-alpha-L-fucosidase (rxn90132_c0), EC 3.2.1.63
   H2O + Difucosyllactose-c0 => L-Fucose + 3-fucosyllactose-c0  (cytosol)
   Genes: NZ_AP025943_1_1302 or NZ_AP025943_1_1482 or NZ_AP025943_1_16 or NZ_AP025943_1_2125 or NZ_AP025943_1_2383 or NZ_AP025943_1_959